One subsystem of AGORA2 Escherichia coli O104 H4 str 11 02281, a genome-scale metabolic model of Escherichia coli O104 H4 str 11 02281, version 2.01: 6 reactions and 15 genes.

reaction | equation | compartment | EC | gene rule | PMID
Retinol Dehydrogenase (All-Trans) | NAD+ + All-trans-Retinol <-> H+ + NADH + All-trans-Retinal | cytosol | 1.1.1.1, 1.1.1.105 | BAE61_RS09545 or BAE61_RS18375 or BAE61_RS10960 or BAE61_RS08185 or WP_001386983.1 or BAE61_RS28775 or BAE61_RS15670 or WP_000061766.1 or WP_000737352.1 or BAE61_RS13305 | -
Retinal Dehydrogenase | H2O + NAD+ + All-trans-Retinal -> 2 H+ + NADH + all-trans-retinoate | cytosol | 1.2.1.36 | WP_000138619.1 or BAE61_RS10515 | -
Retinol Isomerase (11-Cis) | All-trans-Retinol <-> 11-cis-retinol | cytosol | 5.2.1.7 | WP_001216325.1 | -
Long-Chain-Alcohol O-Fatty-Acyltransferase | Palmitoyl-CoA (n-C16:0CoA) + 11-cis-retinol <-> 11-Cis-Retinyl-Palmitate + CoA | cytosol | 2.3.1.75, 2.3.1.76, 2.3.1.135 | BAE61_RS27165 or WP_000086722.1 | -
Acyl-CoA:retinol O-acyltransferase | Acyl coenzyme A + All-trans-Retinol <-> Retinyl Ester + CoA + H+ | cytosol | - | WP_000086722.1 or BAE61_RS27165 | -
retinal:NAD+ oxidoreductase | 9-cis-Retinal + H2O + NAD+ <-> 9-cis-retinoate + 2 H+ + NADH | cytosol | - | WP_000138619.1 or BAE61_RS10515 | -

Genes: BAE61_RS27165, WP_000086722.1, WP_000138619.1, BAE61_RS10515, BAE61_RS09545, BAE61_RS18375, BAE61_RS10960, BAE61_RS08185, WP_001386983.1, BAE61_RS28775, BAE61_RS15670, WP_000061766.1, WP_000737352.1, BAE61_RS13305, WP_001216325.1

Subsystem: Vitamin A metabolism